Exchange/demand reaction in Helicobacter pylori R055a
Subsystem of AGORA2 Helicobacter pylori R055a, a genome-scale metabolic model of Helicobacter pylori R055a, version 2.01. It holds 126 reactions and 102 genes.
Reactions are grouped by the subsystem they have in other AGORA2 strains.

1. Demand for ATP, Cytosolic
   ATP + Water -> ADP + proton + hydrogenphosphate  (cytoplasm)

2. DNA replication
   -> DNA replication  (cytoplasm)
   Genes: OUQ_RS02520 and unknown gene and OUQ_RS06890 and (OUQ_RS09295 or WP_000482428.1) and (WP_000681467.1 or OUQ_RS03855) and unknown genes and (OUQ_RS03350 or WP_000601587.1) and OUQ_RS05225 and OUQ_RS06665 and unknown gene and (OUQ_RS06130 or WP_001182022.1) and unknown gene and OUQ_RS02875 and OUQ_RS06125 and unknown genes and (OUQ_RS04960 or WP_001153752.1) and unknown gene

3. Protein biosynthesis
   -> Protein biosynthesis  (cytoplasm)
   Genes: OUQ_RS03685 and OUQ_RS08585 and OUQ_RS09025 and OUQ_RS09050 and OUQ_RS10205 and OUQ_RS09545 and (OUQ_RS06940 or WP_001916061.1) and OUQ_RS07690 and OUQ_RS09615 and OUQ_RS07445 and OUQ_RS08970 and OUQ_RS09600 and OUQ_RS08125 and OUQ_RS09650 and OUQ_RS03055 and OUQ_RS07165 and OUQ_RS03885 and OUQ_RS09595 and OUQ_RS04245 and OUQ_RS04725 and OUQ_RS09570 and OUQ_RS09005 and OUQ_RS09000 and OUQ_RS03900 and OUQ_RS06085 and OUQ_RS02765 and OUQ_RS09270 and OUQ_RS09575 and OUQ_RS05150 and unknown gene and OUQ_RS06365 and unknown gene and OUQ_RS08070 and OUQ_RS09660 and OUQ_RS09300 and OUQ_RS09540 and OUQ_RS09625 and OUQ_RS08605 and OUQ_RS03655 and OUQ_RS09645 and unknown gene and OUQ_RS09635 and OUQ_RS09585 and OUQ_RS04730 and OUQ_RS09580 and OUQ_RS0102385 and OUQ_RS09605 and OUQ_RS04170 and OUQ_RS09290 and (OUQ_RS08555 or WP_001223462.1) and OUQ_RS05300 and OUQ_RS0102390 and OUQ_RS06185 and OUQ_RS09640 and OUQ_RS09550 and OUQ_RS06415 and OUQ_RS05790 and OUQ_RS10090 and OUQ_RS08140 and OUQ_RS09020 and OUQ_RS09590 and OUQ_RS09630 and OUQ_RS06020 and OUQ_RS09610 and OUQ_RS03690 and OUQ_RS03895 and OUQ_RS09335 and unknown gene and OUQ_RS09620 and OUQ_RS06675 and OUQ_RS09655 and OUQ_RS08615 and OUQ_RS09530 and OUQ_RS05305 and OUQ_RS03090 and OUQ_RS09015 and OUQ_RS04830

4. RNA transcription
   -> RNA transcription  (cytoplasm)
   Genes: unknown genes and OUQ_RS02595 and unknown gene and OUQ_RS08590 and unknown gene and OUQ_RS09010 and (WP_001112458.1 or OUQ_RS10210) and (WP_000725926.1 or OUQ_RS03710) and OUQ_RS06795 and (WP_001915969.1 or OUQ_RS05130) and OUQ_RS09535 and OUQ_RS09010

Boundary reactions, cytoplasm, leaves the system: 4-Hydroxy-benzyl alcohol; 5-deoxyribose; 5-Methylthio-D-ribose; S-Adenosyl-4-methylthio-2-oxobutanoate; Sodium; Biotin; 5-Deoxyadenosine; L-homocysteine; KDO(2)-lipid IV(A) with laurate.

Boundary reactions, cytoplasm, both ways: 4,5-dihydroxy-2,3-pentanedione; Produced biomass; Sulfur.

Boundary reactions, extracellular, both ways: meso-2,6-Diaminoheptanedioate; 7-Aminoclonazepam; chenodeoxycholate; Acetoacetate; Adenine; Adenosylcobalamin; 2-Oxoglutarate; L-alanine; L-alanyl-L-aspartate; L-alanyl-L-glutamine; L-alanyl-L-glutamate; L-alanylglycine; L-alanyl-L-histidine; L-alanyl-L-leucine; L-alanyl-L-threonine; 7-Amino Nitrozepam; L-arginine; L-asparagine; L-aspartate; Biotin; Butyrate; benzoate; Benzamide; calcium(2+); Cadmium; L-cysteinylglycine; Chloramphenicol; Cholate; Chloride; Carbon dioxide; Co2+; Cu2+; L-cysteine; Clonazepam; laurate; glycochenodeoxycholate; Fe2+; Fe3+; Folate; Fumarate; D-Galactose; glycocholate; D-glucose; D-gluconate; L-glutamine; L-glutamate; Glycine; Glycyl-L-asparagine; Glycyl-L-aspartate; glycine betaine; Gly-Cys; Glycyl-L-glutamine; Glycyl-L-glutamate; Glycylleucine; Glycyl-L-methionine; Glycylphenylalanine; Glycylproline; Glycyl-L-tyrosine; proton; Water; Hydrogen sulfide; Hg2+; L-histidine; Hypoxanthine; L-isoleucine; potassium; L-lactate; L-leucine; L-malate; D-Methionine; L-methionine; L-methionyl-L-alanine; L-methionine-R-sulfoxide; L-Methionine Sulfoxide; magnesium; Mn2+; Menaquinone 8; Sodium; Nicotinamide; Nitrosochloramphenicol; Ammonium; nickel; Nitrite; Nitrazepam, Benzalin, Neozepam; O2; Lead; L-phenylalanine; Protoheme; hydrogenphosphate; Pimelate; (R)-Pantothenate; Diphosphate; L-proline; Putrescine; Pyridoxine; Pyruvate; Riboflavin; L-serine; sulfate; Spermidine; Succinate; Taurine; taurocholate; taurochenodeoxycholate; Thiamin; Thymidine; tetradecanoate (n-C14:0); Urea; L-valine; Zinc.